KBase model GCF_000176915.2: Carbon fixation in photosynthetic organisms
Organism: Pseudodesulfovibrio aespoeensis Aspo-2
3 reactions and 8 genes.
The model file names no subsystems; reactions are grouped by the subsystem or pathway that their identifiers have in BiGG, VMH, KEGG or MetaCyc, so a group may be only a fragment of its pathway.

reaction | equation | compartment | EC | gene rule | PMID
rxn01334_c0: Sedoheptulose 1,7-bisphosphate D-glyceraldehyde-3-phosphate-lyase | Sedoheptulose 1,7-bisphosphate ⇌ Glycerone-phosphate + D-Erythrose4-phosphate | cytosol | 4.1.2.-, 4.1.2.13 | DAES_RS12825 | -
rxn00785_c0: D-Fructose 6-phosphate:D-glyceraldehyde-3-phosphate glycolaldehyde transferase | D-fructose-6-phosphate + Glyceraldehyde3-phosphate ⇌ D-Xylulose5-phosphate + D-Erythrose4-phosphate | cytosol | 2.2.1.1 | (DAES_RS12840 and DAES_RS15730) or (DAES_RS09950 and DAES_RS00380) or (DAES_RS00375 and DAES_RS09955) | -
rxn00018_c0: 3-phospho-D-glycerate carboxy-lyase (dimerizing; D-ribulose-1,5-bisphosphate-forming) | H2O + CO2 + D-Ribulose 1,5-bisphosphate ⇌ 2 H+ + 2 3-Phosphoglycerate | cytosol | 4.1.1.39 | DAES_RS12790 | -